One subsystem of AGORA2 Bacteroides vulgatus ERR2221273, a genome-scale metabolic model of Bacteroides vulgatus ERR2221273, version 2.01: 4 reactions and 3 genes.

reaction | equation | compartment | EC | gene rule | PMID
Dimethylallyltranstransferase | Dimethylallyl diphosphate + Isopentenyl diphosphate → Geranyl diphosphate + Diphosphate | cytosol | 2.5.1.1 | unknown gene and ERR2221273.contigs.RAST.CDS.1498 and unknown genes | -
Geranyltranstransferase | Geranyl diphosphate + Isopentenyl diphosphate → Farnesyl diphosphate + Diphosphate | cytosol | 2.5.1.10 | unknown gene and ERR2221273.contigs.RAST.CDS.1498 and unknown genes | -
Farnesyltranstransferase | Farnesyl diphosphate + Isopentenyl diphosphate → 2-trans,6-trans,10-trans-geranylgeranyl diphosphate(3-) + Diphosphate | cytosol | 2.5.1.29 | ERR2221273.contigs.RAST.CDS.1498 | -
Farnesyltranstransferase (Trans, Trans, Cis-Geranylgeranyl Diphosphate-Generating) | Farnesyl diphosphate + Isopentenyl diphosphate → Diphosphate + trans,trans,cis-Geranylgeranyl diphosphate | cytosol | 2.5.1.- | ERR2221273.contigs.RAST.CDS.2766 or ERR2221273.contigs.RAST.CDS.1362 | -

Subsystem: Cholesterol metabolism